Path2Models BMID000000141193: Pyrimidine metabolism
Organism: Capnocytophaga ochracea (strain ATCC 27872 / DSM 7271 / JCM 12966 / VPI 2845)
71 reactions and 65 genes.
The model assigns no subsystems; reactions are grouped by the KEGG pathway of their KEGG reaction, so a group may be only a fragment of its pathway. Arrows are two-way because the pipeline did not curate directions.

reaction | equation | compartment | EC | gene rule | PMID
ATP:UMP phosphotransferase | UDP + ADP <-> ATP + UMP(2-) | intracellular | 2.7.4.14, 2.7.4.22, 2.7.4.25, 2.7.4.4 | pyrH [Coch_1897] or cmk [Coch_1409] or MetaCyc_GH5D_1956_MONOMER or MetaCyc_GH5D_1442_MONOMER | -
UMP:diphosphate phospho-alpha-D-ribosyltransferase | uracil + 5-phosphoribosyl diphosphate <-> diphosphate(3-) + UMP(2-) | intracellular | 2.4.2.9 | COCH_RS00845 [Coch_0169] or pyrR [Coch_1187] or upp [Coch_2121] or MetaCyc_GH5D_2184_MONOMER | -
Orotidine-5'-phosphate:diphosphate phospho-alpha-D-ribosyl-transferase | orotate + 5-phosphoribosyl diphosphate <-> diphosphate(3-) + orotidine 5'-phosphate(3-) | intracellular | 2.4.2.10 | pyrE [Coch_1652] or MetaCyc_GH5D_1699_MONOMER | -
orotidine-5'-phosphate carboxy-lyase (UMP-forming) | H(+) + orotidine 5'-phosphate(3-) <-> CO(2) + UMP(2-) | intracellular | 4.1.1.23 | pyrF [Coch_1970] or MetaCyc_GH5D_2030_MONOMER | -
ATP:uridine 5'-phosphotransferase | H(+) + ADP + UMP(2-) <-> uridine + ATP | intracellular | 2.7.1.48 | udk [Coch_2005] or MetaCyc_GH5D_2068_MONOMER | -
UTP:uridine 5'-phosphotransferase | 2 H(+) + UDP + UMP(2-) <-> UTP (3-) + uridine | intracellular | 2.7.1.48 | udk [Coch_2005] | -
GTP:uridine 5'-phosphotransferase | H(+) + uridine + GTP <-> H(+) + GDP(2-) + UMP(2-) | intracellular | 2.7.1.48 | udk [Coch_2005] or MetaCyc_GH5D_2068_MONOMER | -
GTP:cytidine 5'-phosphotransferase | H(+) + cytidine + GTP <-> H(+) + GDP(2-) + CMP | intracellular | 2.7.1.-, 2.7.1.48 | udk [Coch_2005] | -
ITP:uridine 5'-phosphotransferase | 2 H(+) + UMP(2-) + IDP <-> uridine + ITP(3-) | intracellular | 2.7.1.48 | udk [Coch_2005] | -
ITP:cytidine 5'-phosphotransferase | 2 H(+) + CMP + IDP <-> cytidine + ITP(3-) | intracellular | 2.7.1.48 | udk [Coch_2005] | -
ATP:cytidine 5'-phosphotransferase | H(+) + CMP + ADP <-> ATP + cytidine | intracellular | 2.7.1.-, 2.7.1.48, 2.7.1.76 | udk [Coch_2005] | -
UTP:cytidine 5'-phosphotransferase | 2 H(+) + UDP + CMP <-> UTP (3-) + cytidine | intracellular | 2.7.1.48 | udk [Coch_2005] | -
dATP:cytidine 5'-phosphotransferase | H(+) + CMP + dADP <-> dATP + cytidine | intracellular | 2.7.1.48 | udk [Coch_2005] | -
dGTP:cytidine 5'-phosphotransferase | 2 H(+) + CMP + dGDP <-> cytidine + dGTP(3-) | intracellular | 2.7.1.48 | udk [Coch_2005] | -
dTTP:cytidine 5'-phosphotransferase | 2 H(+) + dTDP + CMP <-> cytidine + dTTP(3-) | intracellular | 2.7.1.48 | udk [Coch_2005] | -
dCTP:cytidine 5'-phosphotransferase | 2 H(+) + CMP + dCDP <-> cytidine + dCTP(3-) | intracellular | 2.7.1.48 | udk [Coch_2005] | -
dUTP:cytidine 5'-phosphotransferase | 2 H(+) + CMP + dUDP <-> cytidine + dUTP(3-) | intracellular | 2.7.1.48 | udk [Coch_2005] | -
Cytidine-5'-monophosphate phosphohydrolase | H2O + CMP <-> cytidine + phosphate | intracellular | 3.1.3.1, 3.1.3.2, 3.1.3.5 | surE [Coch_1351] or COCH_RS09015 [Coch_1793] | -
Cytidine aminohydrolase | H(+) + H2O + cytidine <-> NH4(+) + uridine | intracellular | 3.5.4.5 | cdd [Coch_1634] or MetaCyc_GH5D_1681_MONOMER | -
UTP:ammonia ligase (ADP-forming) | 2 H(+) + CTP(3-) + ADP + phosphate <-> UTP (3-) + NH4(+) + ATP | intracellular | 6.3.4.2 | COCH_RS00785 [Coch_0157] | -
dCMP aminohydrolase | H(+) + H2O + dCMP(2-) <-> NH4(+) + dUMP | intracellular | 3.5.4.12, 3.5.4.14 | COCH_RS06890 [Coch_1376] or MetaCyc_GH5D_1408_MONOMER or MetaCyc_GH5D_1704_MONOMER | -
dUTP nucleotidohydrolase | H2O + dUTP(3-) <-> H(+) + diphosphate(3-) + dUMP | intracellular | 3.6.1.19, 3.6.1.23 | dut [Coch_0751] or COCH_RS00870 [Coch_0174] or mazG [Coch_0285] or MetaCyc_GH5D_769_MONOMER | -
ATP:deoxyuridine 5'-phosphotransferase | H(+) + dUMP + ADP <-> ATP + 2'-deoxyuridine | intracellular | 2.7.1.21, 2.7.1.76 | COCH_RS06665 [Coch_1329] or MetaCyc_GH5D_1361_MONOMER | -
Deoxycytidine aminohydrolase | H(+) + H2O + 2'-deoxycytidine <-> NH4(+) + 2'-deoxyuridine | intracellular | 3.5.4.14, 3.5.4.5 | cdd [Coch_1634] | -
deoxyuridine:orthophosphate 2-deoxy-D-ribosyltransferase | 2'-deoxyuridine + phosphate <-> uracil + 2-deoxy-alpha-D-ribose 1-phosphate(2-) | intracellular | 2.4.2.1, 2.4.2.2, 2.4.2.23, 2.4.2.4 | COCH_RS09790 [Coch_1936] | -
thymidine:phosphate deoxy-alpha-D-ribosyltransferase | thymidine + phosphate <-> thymine + 2-deoxy-alpha-D-ribose 1-phosphate(2-) | intracellular | 2.4.2.2, 2.4.2.4 | - | -
Uridine:phosphate alpha-D-ribosyltransferase | uridine + phosphate <-> uracil + alpha-D-ribose 1-phosphate(2-) | intracellular | 2.4.2.2, 2.4.2.3 | COCH_RS09190 [Coch_1827] | -
Cytosine aminohydrolase | H(+) + H2O + cytosine <-> NH4(+) + uracil | intracellular | 3.5.4.1 | - | -
dCTP aminohydrolase | H(+) + H2O + dCTP(3-) <-> NH4(+) + dUTP(3-) | intracellular | 3.5.4.13, 3.5.4.14 | - | -
dUTP:uridine 5'-phosphotransferase | 2 H(+) + dUDP + UMP(2-) <-> uridine + dUTP(3-) | intracellular | 2.7.1.48 | udk [Coch_2005] | -
2'-Deoxyuridine 5'-triphosphate:oxydized-thioredoxin 2'-oxidoreductase | thioredoxin disulfide + H2O + dUTP(3-) <-> UTP (3-) + thioredoxin | intracellular | 1.17.4.2 | nrdD [Coch_0594] | -
2'-Deoxyuridine 5'-diphosphate:oxidized-thioredoxin 2'-oxidoreductase | thioredoxin + UDP <-> thioredoxin disulfide + H2O + dUDP | intracellular | 1.17.4.1 | COCH_RS06035 [Coch_1205] or COCH_RS09920 [Coch_1963] or MetaCyc_GH5D_1229_MONOMER or MetaCyc_GH5D_2023_MONOMER | -
ATP:dUDP phosphotransferase | H(+) + ATP + dUDP <-> dUTP(3-) + ADP | intracellular | 2.7.4.6 | - | -
NADPH:oxidized-thioredoxin oxidoreductase | H(+) + thioredoxin disulfide + NADPH <-> thioredoxin + NADP(+) | intracellular | 1.6.4.5, 1.8.1.9 | COCH_RS00725 [Coch_0144] or trxB [Coch_1354] or MetaCyc_GH5D_1386_MONOMER | -
2'-Deoxyuridine 5'-triphosphate:oxydized-thioredoxin 2'-oxidoreductase | thioredoxin + CTP(3-) <-> thioredoxin disulfide + H2O + dCTP(3-) | intracellular | 1.17.4.2 | nrdD [Coch_0594] | -
dCTP:uridine 5'-phosphotransferase | 2 H(+) + dCDP + UMP(2-) <-> uridine + dCTP(3-) | intracellular | 2.7.1.48 | udk [Coch_2005] | -
Deoxycytidine triphosphate:DNA deoxynucleotidyltransferase (DNA-directed) | diphosphate(3-) + DNA <-> dCTP(3-) + DNA | intracellular | 2.7.7.7 | COCH_RS00045 [Coch_0008] or COCH_RS00400 [Coch_0076] or dnaE [Coch_0371] or holA [Coch_0460] or polA [Coch_1092] or COCH_RS06235 [Coch_1239] or dnaN [Coch_1752] or Coch_1879 | -
ATP:dCDP phosphotransferase | H(+) + ATP + dCDP <-> dCTP(3-) + ADP | intracellular | 2.7.4.6 | - | -
deoxythymidine triphosphate:DNA deoxynucleotidyltransferase (DNA-directed) | diphosphate(3-) + DNA <-> dTTP(3-) + DNA | intracellular | 2.7.7.7 | COCH_RS00045 [Coch_0008] or COCH_RS00400 [Coch_0076] or dnaE [Coch_0371] or holA [Coch_0460] or polA [Coch_1092] or COCH_RS06235 [Coch_1239] or dnaN [Coch_1752] or Coch_1879 | -
dTTP:uridine 5'-phosphotransferase | 2 H(+) + dTDP + UMP(2-) <-> uridine + dTTP(3-) | intracellular | 2.7.1.48 | udk [Coch_2005] | -
ATP:dTDP phosphotransferase | H(+) + dTDP + ATP <-> dTTP(3-) + ADP | intracellular | 2.7.4.6 | - | -
dATP:uridine 5'-phosphotransferase | H(+) + dADP + UMP(2-) <-> dATP + uridine | intracellular | 2.7.1.48 | udk [Coch_2005] | -
dGTP:uridine 5'-phosphotransferase | 2 H(+) + dGDP + UMP(2-) <-> uridine + dGTP(3-) | intracellular | 2.7.1.48 | udk [Coch_2005] | -
Uridine 5'-monophosphate phosphohydrolase | H2O + UMP(2-) <-> uridine + phosphate | intracellular | 3.1.3.1, 3.1.3.2, 3.1.3.25, 3.1.3.31, 3.1.3.5, 3.1.4.16 | surE [Coch_1351] or COCH_RS09015 [Coch_1793] | -
2'-Deoxycytidine diphosphate:oxidized-thioredoxin 2'-oxidoreductase | thioredoxin + CDP <-> thioredoxin disulfide + H2O + dCDP | intracellular | 1.17.4.1 | COCH_RS06035 [Coch_1205] or COCH_RS09920 [Coch_1963] or MetaCyc_GH5D_1229_MONOMER | -
ATP:dCMP phosphotransferase | dCDP + ADP <-> dCMP(2-) + ATP | intracellular | 2.7.4.14, 2.7.4.25, 2.7.4.- | cmk [Coch_1409] or MetaCyc_GH5D_1442_MONOMER | -
2'-Deoxycytidine 5'-monophosphate phosphohydrolase | H2O + dCMP(2-) <-> 2'-deoxycytidine + phosphate | intracellular | 3.1.3.-, 3.1.3.5 | surE [Coch_1351] or COCH_RS09015 [Coch_1793] | -
dCDP nucleotidohydrolase | H2O + dCDP <-> H(+) + dCMP(2-) + phosphate | intracellular | 3.6.1.12, 3.6.1.15, 3.6.1.19, 3.6.1.6, 3.6.1.9 | cmk [Coch_1409] | -
UTP:RNA uridylyltransferase | diphosphate(3-) + A 3'-phosphopolynucleotide <-> UTP (3-) + A 3'-phosphopolynucleotide | intracellular | 2.7.7.48, 2.7.7.52, 2.7.7.6 | rpoB [Coch_0426] or rpoC [Coch_0433] or COCH_RS05885 [Coch_1173] | -
polyribonucleotide:phosphate uridylyltransferase | UDP + A 3'-phosphopolynucleotide <-> A 3'-phosphopolynucleotide + phosphate | intracellular | 2.7.7.8 | COCH_RS08525 [Coch_1692] | -
CTP:RNA cytidylyltransferase (DNA-directed) | A 3'-phosphopolynucleotide + CTP(3-) <-> diphosphate(3-) + A 3'-phosphopolynucleotide | intracellular | 2.7.7.48, 2.7.7.6 | rpoB [Coch_0426] or rpoC [Coch_0433] or COCH_RS05885 [Coch_1173] | -
polyribonucleotide:phosphate cytidylyltransferase | CDP + A 3'-phosphopolynucleotide <-> A 3'-phosphopolynucleotide + phosphate | intracellular | 2.7.7.8 | COCH_RS08525 [Coch_1692] | -
Uridine triphosphate pyrophosphohydrolase | H(+) + diphosphate(3-) + UMP(2-) <-> UTP (3-) + H2O | intracellular | 3.1.3.31, 3.1.4.1, 3.6.1.19, 3.6.1.23, 3.6.1.8, 3.6.1.9 | COCH_RS00870 [Coch_0174] or mazG [Coch_0285] | -
UTP:L-glutamine amido-ligase (ADP-forming) | 2 H(+) + CTP(3-) + ADP + L-glutamate + phosphate <-> UTP (3-) + H2O + ATP + L-glutamine zwitterion | intracellular | 6.3.4.2 | COCH_RS00785 [Coch_0157] or MetaCyc_GH5D_160_MONOMER | -
hydrogen-carbonate:L-glutamine amido-ligase (ADP-forming, carbamate-phosphorylating) | H2O + 2 ATP + L-glutamine zwitterion + bicarbonate <-> 2 H(+) + carbamoyl phosphate(2-) + 2 ADP + L-glutamate + phosphate | intracellular | 6.3.5.5 | carA [Coch_0275] or carB [Coch_1886] or MetaCyc_GH5D_282_MONOMER or MetaCyc_GH5D_1940_MONOMER | -
carbamoyl-phosphate:L-aspartate carbamoyltransferase | H(+) + N-carbamoyl-L-aspartate(2-) + phosphate <-> carbamoyl phosphate(2-) + L-aspartate(1-) | intracellular | 2.1.3.2 | COCH_RS01865 [Coch_0370] or MetaCyc_GH5D_377_MONOMER | -
UTP phosphohydrolase | H(+) + H(+) + UDP + phosphate <-> UTP (3-) + H2O | intracellular | 3.1.3.31, 3.1.3.8, 3.6.1.15, 3.6.1.28, 3.6.1.3, 3.6.1.39, 3.6.1.5, 3.6.1.6, 3.6.1.9, 3.6.3.44, 3.6.4.1, 3.6.4.12, 3.6.4.13, 3.6.4.2, 3.6.4.8, 3.6.4.9 | - | -
ATP:UDP phosphotransferase | H(+) + UDP + ATP <-> UTP (3-) + ADP | intracellular | 2.7.4.6 | - | -
5,10-Methylenetetrahydrofolate:dUMP C-methyltransferase | (6R)-5,10-methylenetetrahydrofolate + dUMP <-> dTMP + dihydrofolate(2-) | intracellular | 2.1.1.45 | COCH_RS06250 [Coch_1242] or MetaCyc_GH5D_1272_MONOMER | -
Thymidylate 5'-phosphohydrolase | H2O + dTMP <-> thymidine + phosphate | intracellular | 3.1.3.35, 3.1.3.5 | surE [Coch_1351] or COCH_RS09015 [Coch_1793] | -
ATP:thymidine 5'-phosphotransferase | H(+) + dTMP + ADP <-> ATP + thymidine | intracellular | 2.7.1.21 | COCH_RS06665 [Coch_1329] or MetaCyc_GH5D_1361_MONOMER | -
ATP:dTMP phosphotransferase | dTDP + ADP <-> dTMP + ATP | intracellular | 2.7.4.12, 2.7.4.9 | - | -
UDP phosphohydrolase | UDP + H2O <-> H(+) + UMP(2-) + phosphate | intracellular | 3.1.3.31, 3.6.1.15, 3.6.1.22, 3.6.1.42, 3.6.1.5, 3.6.1.6, 3.6.1.9, 3.6.4.9 | - | -
(S)-dihydroorotate:fumarate oxidoreductase | orotate + succinate(2-) <-> (S)-dihydroorotate + fumarate(2-) | intracellular | 1.3.98.1 | COCH_RS10950 [Coch_2166] or MetaCyc_GH5D_2229_MONOMER | -
(S)-dihydroorotate amidohydrolase | H2O + (S)-dihydroorotate <-> H(+) + N-carbamoyl-L-aspartate(2-) | intracellular | 3.5.2.3 | COCH_RS00480 [Coch_0093] or COCH_RS03100 [Coch_0610] or MetaCyc_GH5D_96_MONOMER or MetaCyc_GH5D_628_MONOMER | -
(S)-dihydroorotate:quinone oxidoreductase | orotate + a quinol <-> a quinone + (S)-dihydroorotate | intracellular | 1.3.5.2 | COCH_RS10950 [Coch_2166] | -
(S)-dihydroorotate:NAD+ oxidoreductase | H(+) + NADH(2-) + orotate <-> (S)-dihydroorotate + NAD(+) | intracellular | 1.3.1.14, 1.3.3.2, 1.3.99.11 | COCH_RS10950 [Coch_2166] | -
ATP:CMP phosphotransferase | CDP + ADP <-> ATP + CMP | intracellular | 2.7.4.14, 2.7.4.25, 2.7.4.3 | cmk [Coch_1409] or MetaCyc_GH5D_1442_MONOMER | -
CTP phosphohydrolase | H2O + CTP(3-) <-> H(+) + CDP + phosphate | intracellular | 3.1.3.2, 3.1.3.8, 3.1.4.16, 3.1.4.37, 3.6.1.15, 3.6.1.28, 3.6.1.3, 3.6.1.5, 3.6.1.6, 3.6.1.9, 3.6.3.44, 3.6.4.1, 3.6.4.12, 3.6.4.13, 3.6.4.2, 3.6.4.8, 3.6.4.9 | - | -
CDP phosphohydrolase | H2O + CDP <-> H(+) + CMP + phosphate | intracellular | 3.1.3.2, 3.1.3.31, 3.1.4.16, 3.1.4.37, 3.6.1.15, 3.6.1.5, 3.6.1.6, 3.6.1.9, 3.6.4.9 | - | -
ATP:CDP phosphotransferase | H(+) + CDP + ATP <-> CTP(3-) + ADP | intracellular | 2.7.4.3, 2.7.4.6 | - | -